Cardiolipin Biosynthesis CL(15:0/i-17:0/19:0/i-19:0) (SMP0223196)

Organism: Homo sapiens
Category: Metabolite Pathway / Metabolic

Reactions among these elements:
1. Dihydroxyacetone phosphate + NADH => Glycerol 3-phosphate + NAD; catalyst: Glycerol-3-phosphate dehydrogenase [NAD(+)], cytoplasmic (GPD1)
2. CDP-DG(15:0/15:0) + Glycerol 3-phosphate => PGP(15:0/15:0) + Cytidine monophosphate; catalyst: CDP-diacylglycerol--glycerol-3-phosphate 3-phosphatidyltransferase, mitochondrial

Proteins:
Glycerol-3-phosphate dehydrogenase [NAD(+)], cytoplasmic (GPD1, P21695); 1-Acyl-sn-glycerol-3-phosphate acyltransferase epsilon (AGPAT5, Q9NUQ2); Phosphatidate cytidylyltransferase 2 (CDS2, O95674); CDP-diacylglycerol--glycerol-3-phosphate 3-phosphatidyltransferase, mitochondrial (PGS1, Q32NB8); Phosphatidylglycerophosphatase and protein-tyrosine phosphatase 1 (PTPMT1, Q8WUK0); Cardiolipin synthase (CRLS1, Q9UJA2); Glycerol-3-phosphate acyltransferase

Genes in the diagram:
GPAM

Metabolites:
CDP-DG(15:0/15:0); Coenzyme A; Cytidine monophosphate; Cytidine triphosphate; Dihydroxyacetone phosphate; Glycerol 3-phosphate; Hydrogen Ion; LysoPA(15:0/0:0); NAD; NADH; Oleoyl-CoA; PA(15:0/15:0); PG(16:0/16:0); PGP(15:0/15:0); Phosphate; Pyrophosphate; Tetradecanoyl-CoA ; Water

Summary:
Cardiolipin (CL) is an important component of the inner mitochondrial membrane where it constitutes about 20% of the total lipid composition. It is essential for the optimal function of numerous enzymes that are involved in mitochondrial energy metabolism (Wikipedia). Cardiolipin biosynthesis occurs mainly in the mitochondria, but there also exists an alternative synthesis route for CDP-diacylglycerol that takes place in the endoplasmic reticulum. This second route may supplement this pathway. All membrane-localized enzymes are coloured dark green in the image. First, dihydroxyacetone phosphate (or glycerone phosphate) from glycolysis is used by the cytosolic enzyme glycerol-3-phosphate dehydrogenase [NAD(+)] to synthesize sn-glycerol 3-phosphate. Second, the mitochondrial outer membrane enzyme glycerol-3-phosphate acyltransferase esterifies an acyl-group to the sn-1 position of sn-glycerol 3-phosphate to form 1-acyl-sn-glycerol 3-phosphate (lysophosphatidic acid or LPA). Third, the enzyme 1-acyl-sn-glycerol-3-phosphate acyltransferase converts LPA into phosphatidic acid (PA or 1,2-diacyl-sn-glycerol 3-phosphate) by esterifying an acyl-group to the sn-2 position of the glycerol backbone. PA is then transferred to the inner mitochondrial membrane to continue cardiolipin synthesis. Fourth, magnesium-dependent phosphatidate cytidylyltransferase catalyzes the conversion of PA into CDP-diacylglycerol. Fifth, CDP-diacylglycerol--glycerol-3-phosphate 3-phosphatidyltransferase synthesizes phosphatidylglycerophosphate (PGP). Sixth, phosphatidylglycerophosphatase and protein-tyrosine phosphatase dephosphorylates PGP to form phosphatidylglycerol (PG). Last, cardiolipin synthase catalyzes the synthesis of cardiolipin by transferring a phosphatidyl group from a second CDP-diacylglycerol to PG. It requires a divalent metal cation cofactor.

References:
PMID 16678169, PMID 21173190, PMID 22409430, PMID 16460752, PMID 24549054, PMID 7772607, PMID 14702039, PMID 17974005